Nucleotide metabolism in Homo sapiens
Subsystem of blankName (saracardoso/Metabolic_Models), a genome-scale metabolic model of Homo sapiens. It holds 118 reactions and 159 genes.

1. MAR03965, EC 3.6.1.23
   dUDP + H2O => dUMP + H+ + Pi  (cytosol)
   Genes: DUT

2. MAR03968, EC 2.7.4.9
   ADP + dUDP <=> ATP + dUMP  (cytosol)
   Genes: DTYMK

3. MAR03966, EC 3.6.1.19
   ATP + H2O => AMP + H+ + PPi  (mitochondria)
   Genes: ITPA

4. MAR03967, EC 2.7.4.14
   CDP + GDP <=> CMP + GTP  (cytosol)
   Genes: CMPK1

5. MAR03999, EC 3.6.1.5
   ADP + H2O => AMP + H+ + Pi  (extracellular)
   Genes: ENTPD1 or ENTPD3 or ENTPD8
   Evidence: PMID 11278936 Closed in the default model.

6. MAR04024, EC 2.7.4.14, 2.7.4.25
   ADP + CDP <=> ATP + CMP  (cytosol)
   Genes: CMPK1
   Evidence: PMID 10462544, 11912132, 132087, 7581800, 8867780

7. MAR04026, EC 2.7.4.14
   ADP + CDP <=> ATP + CMP  (mitochondria)
   Genes: CMPK2
   Evidence: PMID 10462544, 11912132, 132087, 7581800, 8867780

8. MAR04054, EC 2.7.1.21
   ATP + thymidine => ADP + dTMP + H+  (cytosol)
   Genes: TK1
   Evidence: PMID 1063125, 14519855, 3457791

9. MAR04061, EC 3.6.1.39, 3.6.1.5
   H2O + UTP => H+ + Pi + UDP  (extracellular)
   Genes: ENTPD1 or ENTPD3 or ENTPD8
   Evidence: PMID 15652174, 16752921, 17095758

10. MAR04083
   adenosine + ATP => ADP + AMP + H+  (mitochondria)
   Genes: ADK or DCK

11. MAR04136, EC 3.6.5.1, 3.6.5.2, 3.6.5.3, 3.6.5.4, 3.6.5.5, 3.6.5.6
   GTP + H2O => GDP + H+ + Pi  (extracellular)
   Genes: ENTPD2 or DNM2 or DNM1L or EEF1A2 or DNM1 or ENTPD1 or EFL1 or EEF1A1 or GFM2 or EEF2 or ENTPD3 or GFM1 or CANT1 or TUFM or ENTPD5 or ENTPD8 or ENTPD4 or ENTPD6 or DNM3
   Evidence: PMID 15652174, 16752921, 17095758

12. MAR04180, EC 2.7.1.48
   ATP + cytidine => ADP + CMP + H+  (cytosol)
   Genes: UCK1 or UCK2 or UCKL1
   Evidence: PMID 132087, 64250 Closed in the default model.

13. MAR04185, EC 2.7.7.4
   ATP + H+ + sulfate => adenylyl sulfate + PPi  (cytosol)
   Genes: PAPSS1 or PAPSS2
   Evidence: PMID 10679223 Closed in the default model.

14. MAR04186, EC 2.7.1.25
   adenylyl sulfate + ATP => ADP + H+ + PAPS  (cytosol)
   Genes: PAPSS1 or PAPSS2
   Evidence: PMID 10679223, 11931637

15. MAR04342, EC 3.6.1.5, 3.6.1.6
   H2O + IDP => H+ + IMP + Pi  (extracellular)
   Genes: ENTPD2 or ENTPD1 or ENTPD3 or CANT1 or ENTPD5 or ENTPD8 or ENTPD4 or ENTPD6
   Evidence: PMID 15652174, 16752921, 17095758 Closed in the default model.

16. MAR04344, EC 1.3.1.1
   5,6-Dihydrouracil + NAD+ => H+ + NADH + uracil  (cytosol)
   Evidence: PMID 1260500 Closed in the default model.

17. MAR04680, EC 2.4.2.3
   2-deoxy-D-ribose-1-phosphate + uracil <=> deoxyuridine + Pi  (cytosol)
   Genes: UPP2 or UPP1
   Evidence: PMID 14038100, 14156740, 6198074, 7838140

18. MAR04641, EC 2.7.1.21
   ATP + deoxyuridine => ADP + dUMP + H+  (cytosol)
   Genes: TK1
   Evidence: PMID 1063125, 16630572, 3457791

19. MAR04483, EC 2.7.1.21
   ATP + thymidine => ADP + dTMP + H+  (mitochondria)
   Genes: TK2
   Evidence: PMID 1063125, 14519855, 3457791 Closed in the default model.

20. MAR04516, EC 3.6.1.12
   dCDP + H2O => dCMP + H+ + Pi  (cytosol)
   Genes: DCTPP1
   Evidence: PMID 6121703 Closed in the default model.

21. MAR04507, EC 3.5.4.12
   dCMP + H2O => dUMP + NH3  (cytosol)
   Genes: DCTD
   Evidence: PMID 8448179

22. MAR08450, EC 2.7.4.14
   dCDP + dGDP <=> dCMP + dGTP  (cytosol)
   Genes: CMPK1

23. MAR08452, EC 2.7.4.14
   2 dCDP <=> dCMP + dCTP  (cytosol)
   Genes: CMPK1

24. MAR08454, EC 2.7.4.14
   dADP + dCDP <=> dATP + dCMP  (cytosol)
   Genes: CMPK1

25. MAR07160, EC 2.7.7.7
   0.3 dATP + 0.2 dCTP + 0.2 dGTP + 0.3 dTTP => DNA + PPi  (cytosol)
   Genes: (POLE4 and POLE3) or (POLD1 and POLD3 and POLD2 and POLD4) or (POLA2 and POLA1) or (POLA2 and POLD1 and POLD3 and POLE2 and POLA1 and POLD2 and POLE4 and POLE3 and POLD4 and POLE) or REV3L or POLQ or POLB or POLI or RFC5 or TENT4A or POLK or POLM or POLN or MYBBP1A or POLG or POLL or POLH or POLG2

26. MAR07163, EC 3.1.11.2
   DNA + H2O => 0.3 dAMP + 0.2 dCMP + 0.2 dGMP + 0.3 dTMP + H+  (cytosol)
   Genes: (RAD1 and RAD9A) or ATRIP or TREX2 or TREX1

27. MAR07802, EC 2.7.4.3
   2 dADP <=> dAMP + dATP  (cytosol)
   Genes: AK5

28. MAR07869, EC 2.7.4.14
   dADP + UDP <=> dATP + UMP  (cytosol)
   Genes: CMPK1

29. MAR08469, EC 2.7.4.14
   CDP + dADP <=> CMP + dATP  (cytosol)
   Genes: CMPK1

30. MAR07863, EC 2.7.4.14
   CDP + UDP <=> CTP + UMP  (cytosol)
   Genes: CMPK1

31. MAR07161, EC 2.7.7.6, 2.7.7.19, 2.7.7.52
   0.18 ATP + 0.3 CTP + 0.34 GTP + 0.18 UTP => PPi + RNA  (cytosol)
   Genes: (POLR3G or POLR3GL) and (PAPOLA or PAPOLG or TENT2 or PAPOLB) and (TUT7 or TUT4 or TUT1) and POLR2J and POLR3B and POLR2B and POLR3E and POLR1H and POLR1A and POLR2E and POLRMT and POLR2F and POLR3H and POLR2C and POLR2I and MTPAP and POLR1B and POLR3F and POLR1E and POLR2D and POLR2K and POLR3A and POLR3K and POLR2H and POLR2G and POLR3D and POLR1C and POLR2L and POLR2A and POLR3C and POLR1D Closed in the default model.

32. MAR07164, EC 3.1.11.2
   H2O + RNA => 0.18 AMP + 0.3 CMP + 0.34 GMP + H+ + 0.18 UMP  (cytosol)
   Genes: (RAD1 and RAD9A) or ATRIP or TREX2 or TREX1

33. MAR07865, EC 2.7.4.14
   2 UDP <=> UMP + UTP  (cytosol)
   Genes: CMPK1

34. MAR07867, EC 2.7.4.14
   GDP + UDP <=> GTP + UMP  (cytosol)
   Genes: CMPK1

35. MAR07871, EC 2.7.4.14
   dCDP + UDP <=> dCTP + UMP  (cytosol)
   Genes: CMPK1

36. MAR08471, EC 2.7.4.14
   CDP + dCDP <=> CMP + dCTP  (cytosol)
   Genes: CMPK1

37. MAR07873, EC 2.7.4.14
   dGDP + UDP <=> dGTP + UMP  (cytosol)
   Genes: CMPK1

38. MAR08448, EC 2.7.4.14
   CDP + dGDP <=> CMP + dGTP  (cytosol)
   Genes: CMPK1

39. MAR08456, EC 2.7.4.14
   dCDP + UDP <=> dCMP + UTP  (cytosol)
   Genes: CMPK1

40. MAR08463, EC 2.7.4.14
   CDP + dCDP <=> CTP + dCMP  (cytosol)
   Genes: CMPK1

41. MAR08465, EC 2.7.4.14
   2 CDP <=> CMP + CTP  (cytosol)
   Genes: CMPK1

42. MAR08467, EC 2.7.4.14
   CDP + UDP <=> CMP + UTP  (cytosol)
   Genes: CMPK1

43. MAR04601, EC 2.7.1.113
   ATP + deoxyguanosine => ADP + dGMP + H+  (mitochondria)
   Genes: DGUOK
   Evidence: PMID 15748706

44. MAR08481
   dADP + dGDP <=> dATP + dGMP  (mitochondria)

45. MAR04633, EC 2.7.1.76
   ATP + deoxyadenosine => ADP + dAMP + H+  (cytosol)
   Genes: ADA
   Evidence: PMID 11812127, 202960

46. MAR04806, EC 2.1.2.2
   10-formyl-THF + GAR => H+ + N-formyl-GAR + THF  (cytosol)
   Genes: GART
   Evidence: PMID 11381136, 4084560, 9265631

47. MAR05394, EC 3.5.4.15
   guanosine + H2O => NH3 + xanthosine  (cytosol)
   Evidence: PMID 10348987, 14725335 Closed in the default model.

48. MAR07162, EC 2.7.7.8
   0.18 ADP + 0.3 CDP + 0.34 GDP + 0.18 UDP => Pi + RNA  (cytosol)
   Genes: (POLR3G or POLR3GL) and (PAPOLA or PAPOLG or TENT2 or PAPOLB) and (TUT7 or TUT4 or TUT1) and POLR2J and POLR3B and POLR2B and POLR3E and POLR1H and POLR1A and POLR2E and POLRMT and POLR2F and POLR3H and POLR2C and POLR2I and MTPAP and POLR1B and POLR3F and POLR1E and POLR2D and POLR2K and POLR3A and POLR3K and POLR2H and POLR2G and POLR3D and POLR1C and POLR2L and POLR2A and POLR3C and POLR1D

49. MAR07713, EC 3.1.3.5
   AMP + H2O => adenosine + Pi  (lysosome)
   Genes: NT5C2 or NT5C1A or NT5C3A or NT5C or NT5E or NT5C3B or NT5C1B or NT5M or NT5C1B-RDH14 Closed in the default model.

50. MAR07716, EC 3.1.3.5
   H2O + UMP => Pi + uridine  (lysosome)
   Genes: NT5C2 or NT5C1A or NT5C3A or NT5C or NT5E or NT5C3B or NT5C1B or NT5M or NT5C1B-RDH14 Closed in the default model.

51. MAR07721, EC 3.1.3.5
   CMP + H2O => cytidine + Pi  (lysosome)
   Genes: NT5C2 or NT5C1A or NT5C3A or NT5C or NT5E or NT5C3B or NT5C1B or NT5M or NT5C1B-RDH14 Closed in the default model.

52. MAR07725, EC 3.1.3.-
   dTMP + H2O => Pi + thymidine  (lysosome)
   Genes: NT5C2 or NT5C1A or NT5C3A or NT5C or NT5E or NT5C3B or NT5C1B or NT5M or NT5C1B-RDH14 Closed in the default model.

53. MAR07728, EC 3.1.3.5
   GMP + H2O => guanosine + Pi  (lysosome)
   Genes: NT5C2 or NT5C1A or NT5C3A or NT5C or NT5E or NT5C3B or NT5C1B or NT5M or NT5C1B-RDH14 Closed in the default model.

54. MAR07800, EC 2.7.4.3
   ADP + GDP <=> AMP + GTP  (cytosol)
   Genes: AK5

55. MAR07801, EC 2.7.4.10
   ADP + GDP <=> AMP + GTP  (mitochondria)
   Genes: AK3

56. MAR07866, EC 2.7.4.14
   2 UDP <=> UMP + UTP  (nucleus)
   Genes: CMPK1

57. MAR07864, EC 2.7.4.14
   CDP + UDP <=> CTP + UMP  (nucleus)
   Genes: CMPK1

58. MAR07885, EC 2.7.4.6
   ADP + CTP => ATP + CDP  (nucleus)
   Genes: NME1-NME2 or NME1 or NME2 Closed in the default model.

59. MAR08449, EC 2.7.4.14
   CDP + dGDP <=> CMP + dGTP  (nucleus)
   Genes: CMPK1

60. MAR07874, EC 2.7.4.14
   dGDP + UDP <=> dGTP + UMP  (nucleus)
   Genes: CMPK1

61. MAR07888, EC 2.7.4.6
   ADP + dGTP => ATP + dGDP  (nucleus)
   Genes: NME1-NME2 or NME1 or NME2 Closed in the default model.

62. MAR08451, EC 2.7.4.14
   dCDP + dGDP <=> dCMP + dGTP  (nucleus)
   Genes: CMPK1

63. MAR08453, EC 2.7.4.14
   2 dCDP <=> dCMP + dCTP  (nucleus)
   Genes: CMPK1

64. MAR08455, EC 2.7.4.14
   dADP + dCDP <=> dATP + dCMP  (nucleus)
   Genes: CMPK1

65. MAR07870, EC 2.7.4.14
   dADP + UDP <=> dATP + UMP  (nucleus)
   Genes: CMPK1

66. MAR07892, EC 2.7.4.6
   ADP + dATP => ATP + dADP  (nucleus)
   Genes: NME1-NME2 or NME1 or NME2 Closed in the default model.

67. MAR08470, EC 2.7.4.14
   CDP + dADP <=> CMP + dATP  (nucleus)
   Genes: CMPK1

68. MAR07868, EC 2.7.4.14
   GDP + UDP <=> GTP + UMP  (nucleus)
   Genes: CMPK1

69. MAR07872, EC 2.7.4.14
   dCDP + UDP <=> dCTP + UMP  (nucleus)
   Genes: CMPK1

70. MAR07891, EC 2.7.4.6
   ADP + dCTP => ATP + dCDP  (nucleus)
   Genes: NME1-NME2 or NME1 or NME2 Closed in the default model.

71. MAR08457, EC 2.7.4.14
   dCDP + UDP <=> dCMP + UTP  (nucleus)
   Genes: CMPK1

72. MAR08459, EC 2.7.4.14
   ADP + dCDP <=> ATP + dCMP  (nucleus)
   Genes: CMPK1

73. MAR08460, EC 2.7.4.14
   CDP + dCDP <=> CTP + dCMP  (nucleus)
   Genes: CMPK1

74. MAR08466, EC 2.7.4.14
   2 CDP <=> CMP + CTP  (nucleus)
   Genes: CMPK1

75. MAR08462, EC 2.7.4.14
   dCDP + GDP <=> dCMP + GTP  (nucleus)
   Genes: CMPK1

76. MAR08478, EC 2.7.1.74
   ADP + dCMP + H+ <=> ATP + deoxycytidine  (nucleus)
   Genes: DCK

77. MAR08479, EC 2.7.1.74
   dCMP + H+ + UDP <=> deoxycytidine + UTP  (nucleus)
   Genes: DCK

78. MAR08480, EC 3.5.4.5
   deoxycytidine + H2O => deoxyuridine + NH3  (nucleus)
   Genes: AICDA Closed in the default model.

79. MAR07884, EC 2.7.4.6
   ADP + UTP => ATP + UDP  (nucleus)
   Genes: NME1-NME2 or NME1 or NME2 Closed in the default model.

80. MAR08468, EC 2.7.4.14
   CDP + UDP <=> CMP + UTP  (nucleus)
   Genes: CMPK1

81. MAR08472, EC 2.7.4.14
   CDP + dCDP <=> CMP + dCTP  (nucleus)
   Genes: CMPK1

82. MAR07876, EC 2.7.4.14
   ADP + UDP <=> ATP + UMP  (nucleus)
   Genes: CMPK1

83. MAR08458, EC 2.7.4.14
   ADP + CDP <=> ATP + CMP  (nucleus)
   Genes: CMPK1

84. MAR08464, EC 2.7.4.14
   CDP + GDP <=> CMP + GTP  (nucleus)
   Genes: CMPK1

85. MAR07875, EC 2.7.4.14
   ADP + UDP <=> ATP + UMP  (mitochondria)
   Genes: CMPK2

86. MAR07717
   H2O + UMP => Pi + uridine  (mitochondria)
   Genes: NT5C2 or NT5C1A or NT5C3A or NT5C or NT5E or NT5C3B or NT5C1B or NT5M or NT5C1B-RDH14

87. MAR07878, EC 2.7.4.6
   ADP + dITP => ATP + dIDP  (cytosol)
   Genes: NME1-NME2 or NME3 or NME4 or NME5 or NME7 or NME6 or NME1 or NME2 Closed in the default model.

88. MAR07879, EC 3.6.1.19
   dITP + H2O => dIMP + H+ + PPi  (cytosol)
   Genes: ITPA

89. MAR07880, EC 3.1.3.-
   dIMP + H2O => deoxyinosine + Pi  (cytosol)
   Genes: NT5C

90. MAR07881, EC 2.7.4.6
   ADP + dITP => ATP + dIDP  (nucleus)
   Genes: NME1-NME2 or NME1 or NME2 Closed in the default model.

91. MAR07882, EC 2.7.4.6
   ADP + GTP => ATP + GDP  (nucleus)
   Genes: NME1-NME2 or NME1 or NME2 Closed in the default model.

92. MAR07883, EC 2.7.4.6
   ADP + UTP <=> ATP + UDP  (mitochondria)
   Genes: NME1-NME2 or NME3 or NME4 or NME5 or NME7 or AK9 or NME6 or NME1 or NME2

93. MAR07886, EC 2.7.4.6
   ADP + dTTP <=> ATP + dTDP  (mitochondria)
   Genes: NME1-NME2 or NME3 or NME4 or NME5 or NME7 or AK9 or NME6 or NME1 or NME2

94. MAR07887, EC 2.7.4.6
   ADP + dTTP => ATP + dTDP  (nucleus)
   Genes: NME1-NME2 or NME1 or NME2 Closed in the default model.

95. MAR07889, EC 2.7.4.6
   ADP + dUTP => ATP + dUDP  (nucleus)
   Genes: NME1-NME2 or NME1 or NME2 Closed in the default model.

96. MAR07890, EC 2.7.4.6
   ADP + dCTP <=> ATP + dCDP  (mitochondria)
   Genes: NME1-NME2 or NME3 or NME4 or NME5 or NME7 or AK9 or NME6 or NME1 or NME2

97. MAR07893, EC 2.7.4.6
   ADP + ITP => ATP + IDP  (nucleus)
   Genes: NME1-NME2 or NME1 or NME2 Closed in the default model.

98. MAR08083, EC 3.1.4.35
   cGMP + H2O => GMP + H+  (nucleus)
   Genes: PDE4A or PDE8A or PDE6C or PDE4C or PDE10A or PDE8B or PDE4D or PDE1A or PDE1B or PDE11A or PDE6A or PDE6B or IL18BP or PDE5A or PDE6H or PDE3B or PDE1C or PDE6D or PDE9A or PDE7B or PDE3A or PDE4B or PDE6G or PDE2A or PDE7A Closed in the default model.

99. MAR08085, EC 3.1.4.17
   cGMP + H2O => GMP + H+  (Golgi apparatus)
   Genes: PDE4A or PDE8A or PDE6C or PDE4C or PDE10A or PDE8B or PDE4D or PDE1A or PDE1B or PDE11A or PDE6A or PDE6B or IL18BP or PDE5A or PDE6H or PDE3B or PDE1C or PDE6D or PDE9A or PDE7B or PDE3A or PDE4B or PDE6G or PDE2A or PDE7A Closed in the default model.

100. MAR08087, EC 3.1.4.17
   cAMP + H2O => AMP + H+  (Golgi apparatus)
   Genes: PDE4A or PDE8A or PDE6C or PDE4C or PDE10A or PDE8B or PDE4D or PDE1A or PDE1B or PDE11A or PDE6A or PDE6B or IL18BP or PDE5A or PDE6H or PDE3B or PDE1C or PDE6D or PDE9A or PDE7B or PDE3A or PDE4B or PDE6G or PDE2A or PDE7A Closed in the default model.

101. MAR08443, EC 3.6.1.13
   ADP-glucose + H2O => AMP + glucose-1-phosphate + 2 H+  (cytosol)
   Genes: NUDT5 or ADPRM or NUDT9

102. MAR08444, EC 3.6.1.13
   ADP-mannose + H2O => AMP + 2 H+ + mannose-1-phosphate  (cytosol)
   Genes: NUDT5 or ADPRM or NUDT9

103. MAR08445
   ATP + cytidine => ADP + CMP + H+  (mitochondria)
   Genes: UCK1 or UCK2 or UCKL1 Closed in the default model.

104. MAR08446, EC 3.5.4.5
   cytidine + H2O => NH3 + uridine  (nucleus)
   Genes: AICDA Closed in the default model.

105. MAR08461, EC 2.7.4.3
   dCDP + GDP => dCMP + GTP  (cytosol)
   Genes: AK5 Closed in the default model.

106. MAR08473, EC 3.5.4.4
   deoxyadenosine + H2O => deoxyinosine + NH3  (extracellular)
   Genes: ADA

107. MAR08474, EC 3.6.1.5, 3.6.1.6, 3.6.1.42
   ATP + 2 H2O => AMP + 2 H+ + 2 Pi  (extracellular)
   Genes: ENTPD2 or ENTPD1 or ENTPD3 or CANT1 or ENTPD5 or ENTPD8 or ENTPD4 or ENTPD6 Closed in the default model.

108. MAR08477
   ADP + dCMP + H+ <=> ATP + deoxycytidine  (mitochondria)
   Genes: DCK

109. MAR08482, EC 1.8.1.9
   H+ + NADPH + oxidized thioredoxin => NADP+ + thioredoxin  (mitochondria)
   Genes: TXNRD2 or TXNRD3 or TXNRD1 Closed in the default model.

110. MAR08483, EC 3.6.1.23
   dUTP + H2O => dUMP + H+ + PPi  (nucleus)
   Genes: DUT

111. MAR08485, EC 3.6.1.6
   H2O + UDP => H+ + Pi + UMP  (Golgi apparatus)
   Genes: CANT1 or ENTPD4 or ENTPD6

112. MAR08486, EC 2.4.2.1
   adenosine + Pi <=> adenine + ribose-1-phosphate  (cytosol)
   Genes: PNP

113. MAR08487, EC 3.1.3.5
   H2O + UMP => Pi + uridine  (extracellular)
   Genes: NT5C3A or NT5E

114. MAR08488, EC 3.6.1.19
   H2O + XTP => H+ + PPi + xanthosine-5-phosphate  (cytosol)
   Genes: ITPA

115. MAR08489, EC 3.6.1.19
   H2O + ITP => H+ + IMP + PPi  (cytosol)
   Genes: ITPA

116. MAR04640, EC 2.7.4.4, 2.7.4.9
   ATP + dUMP => ADP + dUDP  (mitochondria)
   Genes: DTYMK
   Evidence: PMID 13363863, 13363863

117. MAR06625, EC 2.7.1.21
   ATP + deoxyuridine => ADP + dUMP + H+  (mitochondria)
   Genes: TK2 Closed in the default model.

118. MAR06626, EC 3.1.3.-
   dUMP + H2O => deoxyuridine + Pi  (mitochondria)
   Genes: NT5C or NT5M Closed in the default model.

Genes: DUT, ITPA, CMPK1, DTYMK, ENTPD1, ENTPD3, ENTPD8, CMPK2, TK1, ADK, DCK, ENTPD2, DNM2, DNM1L, EEF1A2, DNM1, EFL1, EEF1A1, GFM2, EEF2, GFM1, CANT1, TUFM, ENTPD5, ENTPD4, ENTPD6, DNM3, UCK1, UCK2, UCKL1, PAPSS1, PAPSS2, TK2, DCTD, DCTPP1, DGUOK, ADA, UPP2, UPP1, GART, NT5C, NT5M, POLE4, POLE3, POLD1, POLD3, POLD2, POLD4, POLA2, POLA1, POLE2, POLE, REV3L, POLQ, POLB, POLI, RFC5, TENT4A, POLK, POLM, POLN, MYBBP1A, POLG, POLL, POLH, POLG2, POLR3G, POLR3GL, PAPOLA, PAPOLG, TENT2, PAPOLB, TUT7, TUT4, TUT1, POLR2J, POLR3B, POLR2B, POLR3E, POLR1H, POLR1A, POLR2E, POLRMT, POLR2F, POLR3H, POLR2C, POLR2I, MTPAP, POLR1B, POLR3F, POLR1E, POLR2D, POLR2K, POLR3A, POLR3K, POLR2H, POLR2G, POLR3D, POLR1C, POLR2L, POLR2A, POLR3C, POLR1D, RAD1, RAD9A, ATRIP, TREX2, TREX1, NT5C2, NT5C1A, NT5C3A, NT5E, NT5C3B, NT5C1B, NT5C1B-RDH14, AK5, AK3, NME1-NME2, NME3, NME4, NME5, NME7, NME6, NME1, NME2, AK9, PDE4A, PDE8A, PDE6C, PDE4C, PDE10A, PDE8B, PDE4D, PDE1A, PDE1B, PDE11A, PDE6A, PDE6B, IL18BP, PDE5A, PDE6H, PDE3B, PDE1C, PDE6D, PDE9A, PDE7B, PDE3A, PDE4B, PDE6G, PDE2A, PDE7A, NUDT5, ADPRM, NUDT9, AICDA, TXNRD2, TXNRD3, TXNRD1, PNP